# Glyoxylate and dicarboxylate metabolism - Sphingomonas sp. NIC1
KEGG pathway snj00630
Organism: Sphingomonas sp. NIC1 (Prokaryotes > Bacteria > Alphaproteobacteria > Sphingomonas)
Projected from a reference pathway through KEGG orthologs, so not all of it need apply to this organism.
Class: Metabolism > Carbohydrate metabolism

## Glyoxylate cycle (module M00012, complete in this genome)
Step 1: Acetyl-CoA + Oxaloacetate <=> Citrate. Citrate + CoA <=> Acetyl-CoA + H2O + Oxaloacetate (R00351, EC 2.3.3.1). Catalysed by citrate synthase: A7E77_01045.
Step 2: Citrate <=> cis-Aconitate. Citrate <=> cis-Aconitate + H2O (R01325, EC 4.2.1.3). Catalysed by aconitate hydratase A / 2-methylisocitrate dehydratase: A7E77_09990.
Step 3: cis-Aconitate <=> Isocitrate. Isocitrate <=> cis-Aconitate + H2O (R01900, EC 4.2.1.3). Catalysed by aconitate hydratase A / 2-methylisocitrate dehydratase: A7E77_09990.
Step 4: Isocitrate => Glyoxylate. Isocitrate <=> Succinate + Glyoxylate (R00479, EC 4.1.3.1). Catalysed by isocitrate/methylisocitrate lyase: A7E77_10180.
Step 5: Acetyl-CoA + Glyoxylate <=> (S)-Malate. (S)-Malate + CoA <=> Acetyl-CoA + H2O + Glyoxylate (R00472, EC 2.3.3.9). Catalysed by malate synthase: A7E77_15650.
Step 6: (S)-Malate <=> Oxaloacetate. (S)-Malate + NAD+ <=> Oxaloacetate + NADH + H+ (R00342, EC 1.1.1.37). Catalysed by malate dehydrogenase: A7E77_14565.

## Propanoyl-CoA metabolism, propanoyl-CoA => succinyl-CoA (module M00741, complete in this genome)
Step 1: Propanoyl-CoA => (S)-Methylmalonyl-CoA. ATP + Propanoyl-CoA + HCO3- <=> ADP + Orthophosphate + (S)-Methylmalonyl-CoA (R01859, EC 6.4.1.3). Catalysed by propionyl-CoA carboxylase alpha subunit: A7E77_07865; propionyl-CoA carboxylase beta subunit: A7E77_07830.
Step 2: (S)-Methylmalonyl-CoA => (R)-Methylmalonyl-CoA. (R)-Methylmalonyl-CoA <=> (S)-Methylmalonyl-CoA (R02765, EC 5.1.99.1). Catalysed by methylmalonyl-CoA/ethylmalonyl-CoA epimerase: A7E77_07840.
Step 3: (R)-Methylmalonyl-CoA <=> Succinyl-CoA (R00833, EC 5.4.99.2). Catalysed by methylmalonyl-CoA mutase: A7E77_07845.

## Further reactions
Acetyl-CoA => Acetoacetyl-CoA. 2 Acetyl-CoA <=> CoA + Acetoacetyl-CoA (R00238, EC 2.3.1.9). Catalysed by acetyl-CoA C-acetyltransferase: A7E77_09120, A7E77_12100.
Acetoacetyl-CoA => (R)-3-Hydroxybutanoyl-CoA. (R)-3-Hydroxybutanoyl-CoA + NADP+ <=> Acetoacetyl-CoA + NADPH + H+ (R01977, EC 1.1.1.36). Catalysed by acetoacetyl-CoA reductase: A7E77_06545.
(2S)-Ethylmalonyl-CoA <=> (2R)-Ethylmalonyl-CoA (R09979, EC 5.1.99.1). Catalysed by methylmalonyl-CoA/ethylmalonyl-CoA epimerase: A7E77_07840.
2-Phosphoglycolate => Glycolate. 2-Phosphoglycolate + H2O <=> Glycolate + Orthophosphate (R01334, EC 3.1.3.18). Catalysed by phosphoglycolate phosphatase: A7E77_02880, A7E77_12805.
Hydrogen peroxide => Oxygen. 2 Hydrogen peroxide <=> Oxygen + 2 H2O (R00009, EC 1.11.1.6). Catalysed by catalase: A7E77_13710.
Glycine => L-Serine. 5,10-Methylenetetrahydrofolate + Glycine + H2O <=> Tetrahydrofolate + L-Serine (R00945, EC 2.1.2.1). Catalysed by glycine hydroxymethyltransferase: glyA (A7E77_00800), glyA (A7E77_08615).
Hydroxypyruvate => D-Glycerate. D-Glycerate + NAD+ <=> Hydroxypyruvate + NADH + H+ (R01388, EC 1.1.1.26). Catalysed by glyoxylate reductase: A7E77_01550.
Glycine => Ammonia. Glycine + Tetrahydrofolate + NAD+ <=> 5,10-Methylenetetrahydrofolate + Ammonia + CO2 + NADH + H+ (R01221, EC 1.4.1.27). Catalysed by glycine cleavage system P protein (glycine dehydrogenase) subunit 1: A7E77_05435; glycine cleavage system P protein (glycine dehydrogenase) subunit 2: A7E77_05430; dihydrolipoyl dehydrogenase: A7E77_03360, A7E77_14590; glycine cleavage system T protein (aminomethyltransferase): A7E77_05445; glycine cleavage system H protein: A7E77_05440.
Glycolate <=> Glyoxylate. Glycolate + NAD+ <=> Glyoxylate + NADH + H+ (R00717, EC 1.1.1.26). Catalysed by glyoxylate reductase: A7E77_01550.
L-Glutamate => L-Glutamine. ATP + L-Glutamate + Ammonia <=> ADP + Orthophosphate + L-Glutamine (R00253, EC 6.3.1.2). Catalysed by glutamine synthetase: A7E77_10090.
Acetate => Acetyl-CoA. ATP + Acetate + CoA <=> AMP + Diphosphate + Acetyl-CoA (R00235, EC 6.2.1.1). Catalysed by acetyl-CoA synthetase: A7E77_00910, A7E77_15000.
4-Hydroxy-2-oxoglutarate <=> Pyruvate + Glyoxylate (R00470, EC 4.1.3.42). Catalysed by 2-dehydro-3-deoxyphosphogluconate aldolase / (4S)-4-hydroxy-2-oxoglutarate aldolase: A7E77_00500.
N-Formylderivatives => Formate. 10-Formyltetrahydrofolate + H2O <=> Formate + Tetrahydrofolate (R00944, EC 3.5.1.10). Catalysed by formyltetrahydrofolate deformylase: A7E77_00745, A7E77_01675.

## Modules complete in this genome
Glyoxylate cycle (M00012)
Propanoyl-CoA metabolism, propanoyl-CoA => succinyl-CoA (M00741)
Glycine cleavage system (M00621)
